Ubiquinone and other terpenoid-quinone biosynthesis in Bifidobacterium catenulatum subsp. kashiwanohense
Subsystem of 630129.0 (lanl/friendlyNets), a genome-scale metabolic model of Bifidobacterium catenulatum subsp. kashiwanohense. It holds 11 reactions and 4 genes.
The model file names no subsystems; reactions are grouped by the subsystem or pathway that their identifiers have in BiGG, VMH, KEGG or MetaCyc, so a group may be only a fragment of its pathway.

1. L-Tyrosine:2-oxoglutarate aminotransferase (rxn00527_c0), EC 2.6.1.1, 2.6.1.5, 2.6.1.57
   2-Oxoglutarate + L-Tyrosine <-> L-Glutamate + p-hydroxyphenylpyruvate  (cytosol)
   Genes: WP_080788717.1 or WP_154303452.1 or WP_154303452.1 or WP_154303471.1 or WP_154303452.1 or WP_033501369.1

2. chorismate pyruvate-lyase (4-hydroxybenzoate-forming) (rxn00966_c0), EC 4.1.3.40
   Chorismate -> 4-Hydroxybenzoate + Pyruvate  (cytosol)

3. all-trans-octaprenyl-diphosphate:4-hydroxybenzoate 3-octaprenyltransferase (rxn03893_c0), EC 2.5.1.-, 2.5.1.39
   4-Hydroxybenzoate + Farnesylfarnesylgeraniol -> 3-Octaprenyl-4-hydroxybenzoate + PPi + H+  (cytosol)

4. Chorismate hydroxymutase (rxn01258_c0), EC 5.4.4.2, 5.4.99.6
   Chorismate -> Isochorismate  (cytosol)

5. 2-succinyl-5-enolpyruvyl-6-hydroxy-3-cyclohexene-1-carboxylate synthase (rxn11702_c0), EC 2.2.1.9
   Isochorismate + 2-Oxoglutarate + H+ -> CO2 + 2-Succinyl-5-enolpyruvyl-6-hydroxy-3-cyclohexene-1-carboxylate  (cytosol)

6. 2-succinyl-6-hydroxy-2,4-cyclohexadiene-1-carboxylate synthase (rxn11703_c0), EC 4.2.99.20
   2-Succinyl-5-enolpyruvyl-6-hydroxy-3-cyclohexene-1-carboxylate -> SHCHC + Pyruvate  (cytosol)

7. (1R,6R)-6-hydroxy-2-succinylcyclohexa-2,4-diene-1-carboxylate hydrolyase (2-succinylbenzoate-forming) (rxn02832_c0), EC 4.2.1.113
   SHCHC -> H2O + Succinylbenzoate  (cytosol)

8. O-Succinylbenzoate:CoA ligase (AMP-forming) (rxn02831_c0), EC 6.2.1.26
   Succinylbenzoate + ATP + CoA -> PPi + AMP + H+ + Succinylbenzoyl-CoA  (cytosol)

9. rxn03396 (rxn03396_c0), EC 1.14.13.-
   2-Octaprenyl-6-methoxyphenol + NADPH + O2 -> H2O + NADP + H+ + 2-Octaprenyl-6-methoxy-1,4-benzoquinone  (cytosol)

10. rxn03397_c0, EC 2.1.1.201
   2-Octaprenyl-6-methoxy-1,4-benzoquinone + S-Adenosyl-L-methionine -> 2-Octaprenyl-3-methyl-6-methoxy-1,4-benzoquinone + S-Adenosyl-homocysteine + H+  (cytosol)

11. 2-Octaprenyl-3-methyl-6-methoxy-1,4-benzoquinone ,NADPH2:oxygen oxidoreductase (rxn04139_c0), EC 1.14.13.-
   NADPH + O2 + H+ + 2-Octaprenyl-3-methyl-6-methoxy-1,4-benzoquinone -> 2-Octaprenyl-3-methyl-5-hydroxy-6-methoxy-1,4-benzoquinone + H2O + NADP  (cytosol)

Genes: WP_080788717.1, WP_154303452.1, WP_154303471.1, WP_033501369.1